Glycerophospholipid metabolism in an organism or community that the file does not name
Subsystem of SRR9274575.asm1 (Gibbons-Lab/2021_microbiome_course_data), a genome-scale metabolic model of an organism or community that the file does not name. It holds 95 reactions and 10 genes.
The model file names no subsystems; reactions are grouped by the subsystem or pathway that their identifiers have in BiGG, VMH, KEGG or MetaCyc, so a group may be only a fragment of its pathway.

- 2-Acyl-sn-glycero-3-phosphoethanolamine (n-C14:0) + ATP + Tetradecanoate (n-C14:0) => AMP + Phosphatidylethanolamine (ditetradecanoyl, n-C14:0) + Diphosphate in the cytosol. 2-acyl-glycerophospho-ethanolamine acyltransferase (n-C14:0), encoded by k141_10_18. MetaNetX MNXR94758.
- 2-Acyl-sn-glycero-3-phosphoethanolamine (n-C16:0) + ATP + Hexadecanoate (n-C16:0) => AMP + Phosphatidylethanolamine (dihexadecanoyl, n-C16:0) + Diphosphate in the cytosol. 2-acyl-glycerophospho-ethanolamine acyltransferase (n-C16:0) (EC 2.3.1.40), encoded by k141_10_18. MetaNetX MNXR94760.
- 2-Acyl-sn-glycero-3-phosphoethanolamine (n-C18:0) + ATP + Octadecanoate (n-C18:0) => AMP + Phosphatidylethanolamine (dioctadecanoyl, n-C18:0) + Diphosphate in the cytosol. 2-acyl-glycerophospho-ethanolamine acyltransferase (n-C18:0) (EC 2.3.1.40), encoded by k141_10_18. MetaNetX MNXR94762.
- 2-Acyl-sn-glycero-3-phosphoethanolamine (n-C18:1) + ATP + Octadecenoate (n-C18:1) => AMP + Phosphatidylethanolamine (dioctadec-11-enoyl, n-C18:1) + Diphosphate in the cytosol. 2-acyl-glycerophospho-ethanolamine acyltransferase (n-C18:1), encoded by k141_10_18. MetaNetX MNXR94763.
- 2-Acyl-sn-glycero-3-phosphoglycerol (n-C14:0) + ATP + Tetradecanoate (n-C14:0) => AMP + Phosphatidylglycerol (ditetradecanoyl, n-C14:0) + Diphosphate in the cytosol. 2-acyl-glycerophospho-glycerol acyltransferase (n-C14:0), encoded by k141_10_18. MetaNetX MNXR94772.
- 2-Acyl-sn-glycero-3-phosphoglycerol (n-C16:0) + ATP + Hexadecanoate (n-C16:0) => AMP + Phosphatidylglycerol (dihexadecanoyl, n-C16:0) + Diphosphate in the cytosol. 2-acyl-glycerophospho-glycerol acyltransferase (n-C16:0), encoded by k141_10_18. MetaNetX MNXR94774.
- 2 Phosphatidylglycerol (dihexadecanoyl, n-C16:0) <=> Cardiolipin (tetrahexadecanoyl, n-C16:0) + Glycerol in the cytosol. Cardiolipin synthase (n-C16:0), no gene assigned. MetaNetX MNXR96784.
- CDP-1,2-dihexadecanoylglycerol + Phosphatidylglycerol (dihexadecanoyl, n-C16:0) <=> Cardiolipin (tetrahexadecanoyl, n-C16:0) + CMP + H+ in the cytosol. CLS, no gene assigned.
- 2-Acyl-sn-glycero-3-phosphoglycerol (n-C18:0) + ATP + Octadecanoate (n-C18:0) => AMP + Phosphatidylglycerol (dioctadecanoyl, n-C18:0) + Diphosphate in the cytosol. 2-acyl-glycerophospho-glycerol acyltransferase (n-C18:0), encoded by k141_10_18. MetaNetX MNXR94776.
- 2-Acyl-sn-glycero-3-phosphoglycerol (n-C18:1) + ATP + Octadecenoate (n-C18:1) => AMP + Phosphatidylglycerol (dioctadec-11-enoyl, n-C18:1) + Diphosphate in the cytosol. 2-acyl-glycerophospho-glycerol acyltransferase (n-C18:1), encoded by k141_10_18. MetaNetX MNXR94777.
- Dodecanoyl-ACP (n-C12:0ACP) + H+ + Phosphate => Acyl carrier protein + Dodecanoly-phosphate (n-C12:0) in the cytosol. Acyl-(acyl carrier protein):phosphate acyltransferase (C12:0), no gene assigned. MetaNetX MNXR95395.
- Dodecanoly-phosphate (n-C12:0) + H2O => Dodecanoate (n-C12:0) + 2 H+ + Phosphate in the cytosol. Acylphosphatase (C12:0), encoded by k141_2_3. MetaNetX MNXR95876.
- 2-Acyl-sn-glycero-3-phosphoethanolamine (n-C12:0) + ATP + Dodecanoate (n-C12:0) => AMP + Phosphatidylethanolamine (didodecanoyl, n-C12:0) + Diphosphate in the cytosol. 2-acyl-glycerophospho-ethanolamine acyltransferase (n-C12:0), encoded by k141_10_18. MetaNetX MNXR94757.
- 2-Acyl-sn-glycero-3-phosphoglycerol (n-C12:0) + ATP + Dodecanoate (n-C12:0) => AMP + Phosphatidylglycerol (didodecanoyl, n-C12:0) + Diphosphate in the cytosol. 2-acyl-glycerophospho-glycerol acyltransferase (n-C12:0), encoded by k141_10_18. MetaNetX MNXR94771.
- H+ + Phosphate + Cis-tetradec-7-enoyl-[acyl-carrier protein] (n-C14:1) => Acyl carrier protein + Tetradecanoyl-phosphate (n-C14:1) in the cytosol. Acyl-(acyl carrier protein):phosphate acyltransferase (C14:1), no gene assigned. MetaNetX MNXR95397.
- H2O + Tetradecanoyl-phosphate (n-C14:1) => 2 H+ + Phosphate + Tetradecenoate (n-C14:1) in the cytosol. Acylphosphatase (C14:1), encoded by k141_2_3. MetaNetX MNXR95878.
- 2-Acyl-sn-glycero-3-phosphoethanolamine (n-C14:1) + ATP + Tetradecenoate (n-C14:1) => AMP + Phosphatidylethanolamine (ditetradec-7-enoyl, n-C14:1) + Diphosphate in the cytosol. 2-acyl-glycerophospho-ethanolamine acyltransferase (n-C14:1), encoded by k141_10_18. MetaNetX MNXR94759.
- 2-Acyl-sn-glycero-3-phosphoglycerol (n-C14:1) + ATP + Tetradecenoate (n-C14:1) => AMP + Phosphatidylglycerol (ditetradec-7-enoyl, n-C14:1) + Diphosphate in the cytosol. 2-acyl-glycerophospho-glycerol acyltransferase (n-C14:1), encoded by k141_10_18. MetaNetX MNXR94773.
- H+ + Cis-hexadec-9-enoyl-[acyl-carrier protein] (n-C16:1) + Phosphate => Acyl carrier protein + Hexadecanoyl-phosphate (n-C16:1) in the cytosol. Acyl-(acyl carrier protein):phosphate acyltransferase (C16:1), no gene assigned. MetaNetX MNXR95399.
- H2O + Hexadecanoyl-phosphate (n-C16:1) => 2 H+ + Hexadecenoate (n-C16:1) + Phosphate in the cytosol. Acylphosphatase (C16:1), encoded by k141_2_3. MetaNetX MNXR95880.
- 2-Acyl-sn-glycero-3-phosphoethanolamine (n-C16:1) + ATP + Hexadecenoate (n-C16:1) => AMP + Phosphatidylethanolamine (dihexadec-9enoyl, n-C16:1) + Diphosphate in the cytosol. 2-acyl-glycerophospho-ethanolamine acyltransferase (n-C16:1), encoded by k141_10_18. MetaNetX MNXR94761.
- 2-Acyl-sn-glycero-3-phosphoglycerol (n-C16:1) + ATP + Hexadecenoate (n-C16:1) => AMP + Phosphatidylglycerol (dihexadec-9-enoyl, n-C16:1) + Diphosphate in the cytosol. 2-acyl-glycerophospho-glycerol acyltransferase (n-C16:1), encoded by k141_10_18. MetaNetX MNXR94775.
- Acetol cytosol + H+ + NADH => (R)-Propane-1,2-diol + NAD+ in the cytosol. Aldose reductase (acetol), encoded by k141_48_20. MetaNetX MNXR95790.
- 1,2-Diacyl-sn-glycerol (ditetradecanoyl, n-C14:0) + ATP => ADP + H+ + 1,2-ditetradecanoyl-sn-glycerol 3-phosphate in the cytosol. Diacylglycerol kinase (n-C14:0), no gene assigned. MetaNetX MNXR97092.
- CTP + H+ + 1,2-ditetradecanoyl-sn-glycerol 3-phosphate => CDP-1,2-ditetradecanoylglycerol + Diphosphate in the cytosol. CDP-diacylglycerol synthetase (n-C14:0) (EC 2.7.7.41), encoded by k141_39_39. MetaNetX MNXR97155.
- CDP-1,2-ditetradecanoylglycerol + Glycerol 3-phosphate => CMP + H+ + Phosphatidylglycerophosphate (ditetradecanoyl, n-C14:0) in the cytosol. Phosphatidylglycerol synthase (n-C14:0), encoded by k141_20_12 or k141_5_113. MetaNetX MNXR102590.
- 1,2-Diacyl-sn-glycerol (ditetradec-7-enoyl, n-C14:1) + ATP => ADP + H+ + 1,2-ditetradec-7-enoyl-sn-glycerol 3-phosphate in the cytosol. Diacylglycerol kinase (n-C14:1), no gene assigned. MetaNetX MNXR97093.
- CTP + H+ + 1,2-ditetradec-7-enoyl-sn-glycerol 3-phosphate => CDP-1,2-ditetradec-7-enoylglycerol + Diphosphate in the cytosol. CDP-diacylglycerol synthetase (n-C14:1) (EC 2.7.7.41), encoded by k141_39_39. MetaNetX MNXR97156.
- CDP-1,2-ditetradec-7-enoylglycerol + Glycerol 3-phosphate => CMP + H+ + Phosphatidylglycerophosphate (ditetradec-7-enoyl, n-C14:1) in the cytosol. Phosphatidylglycerol synthase (n-C14:1), encoded by k141_20_12 or k141_5_113. MetaNetX MNXR102591.
- 1,2-Diacyl-sn-glycerol (dihexadecanoyl, n-C16:0) + ATP => ADP + H+ + 1,2-dihexadecanoyl-sn-glycerol 3-phosphate in the cytosol. Diacylglycerol kinase (n-C16:0) (EC 2.7.1.107), encoded by k141_52_31. MetaNetX MNXR97094.
- CTP + H+ + 1,2-dihexadecanoyl-sn-glycerol 3-phosphate => CDP-1,2-dihexadecanoylglycerol + Diphosphate in the cytosol. CDP-diacylglycerol synthetase (n-C16:0) (EC 2.7.7.41), encoded by k141_39_39. MetaNetX MNXR97157.
- CDP-1,2-dihexadecanoylglycerol + Myo-Inositol => CMP + H+ + Phosphatidyl 1D myo inositol in the cytosol. CDPPT160, no gene assigned. MetaNetX MNXR96560.
- CDP-1,2-dihexadecanoylglycerol + Glycerol 3-phosphate => CMP + H+ + Phosphatidylglycerophosphate (dihexadecanoyl, n-C16:0) in the cytosol. Phosphatidylglycerol synthase (n-C16:0) (EC 2.7.8.5), encoded by k141_20_12 or k141_5_113. MetaNetX MNXR102592.
- 1,2-Diacyl-sn-glycerol (dihexadec-9-enoyl, n-C16:1) + ATP => ADP + H+ + 1,2-dihexadec-9-enoyl-sn-glycerol 3-phosphate in the cytosol. Diacylglycerol kinase (n-C16:1), no gene assigned. MetaNetX MNXR97097.
- CTP + H+ + 1,2-dihexadec-9-enoyl-sn-glycerol 3-phosphate => CDP-1,2-dihexadec-9-enoylglycerol + Diphosphate in the cytosol. CDP-diacylglycerol synthetase (n-C16:1) (EC 2.7.7.41), encoded by k141_39_39. MetaNetX MNXR97159.
- CDP-1,2-dihexadec-9-enoylglycerol + Glycerol 3-phosphate => CMP + H+ + Phosphatidylglycerophosphate (dihexadec-9-enoyl, n-C16:1) in the cytosol. Phosphatidylglycerol synthase (n-C16:1) (EC 2.7.8.5), encoded by k141_20_12 or k141_5_113. MetaNetX MNXR102594.
- 1,2-Diacyl-sn-glycerol (dioctadecanoyl, n-C18:0) + ATP => ADP + H+ + 1,2-dioctadecanoyl-sn-glycerol 3-phosphate in the cytosol. Diacylglycerol kinase (n-C18:0), no gene assigned. MetaNetX MNXR97098.
- CTP + H+ + 1,2-dioctadecanoyl-sn-glycerol 3-phosphate => CDP-1,2-dioctadecanoylglycerol + Diphosphate in the cytosol. CDP-diacylglycerol synthetase (n-C18:0) (EC 2.7.7.41), encoded by k141_39_39. MetaNetX MNXR97160.
- CDP-1,2-dioctadecanoylglycerol + Glycerol 3-phosphate => CMP + H+ + Phosphatidylglycerophosphate (dioctadecanoyl, n-C18:0) in the cytosol. Phosphatidylglycerol synthase (n-C18:0) (EC 2.7.8.5), encoded by k141_20_12 or k141_5_113. MetaNetX MNXR102595.
- 1,2-Diacyl-sn-glycerol (dioctadec-11-enoyl, n-C18:1) + ATP => ADP + H+ + 1,2-dioctadec-11-enoyl-sn-glycerol 3-phosphate in the cytosol. Diacylglycerol kinase (n-C18:1), no gene assigned. MetaNetX MNXR97100.
- CTP + H+ + 1,2-dioctadec-11-enoyl-sn-glycerol 3-phosphate => CDP-1,2-dioctadec-11-enoylglycerol + Diphosphate in the cytosol. CDP-diacylglycerol synthetase (n-C18:1) (EC 2.7.7.41), encoded by k141_39_39. MetaNetX MNXR97161.
- CDP-1,2-dioctadec-11-enoylglycerol + Glycerol 3-phosphate => CMP + H+ + Phosphatidylglycerophosphate (dioctadec-11-enoyl, n-C18:1) in the cytosol. Phosphatidylglycerol synthase (n-C18:1) (EC 2.7.8.5), encoded by k141_20_12 or k141_5_113. MetaNetX MNXR102596.
- Dihydroxyacetone phosphate + H+ + NADH <=> Glycerol 3-phosphate + NAD+ in the cytosol. Glycerol 3 phosphate dehydrogenase  NAD (EC 1.1.1.8, 1.1.1.94), encoded by k141_28_95. Rhea 11092, 11093; KEGG R00842; MetaNetX MNXR99876.
- Dodecanoyl-ACP (n-C12:0ACP) + Glycerol 3-phosphate => 1-dodecanoyl-sn-glycerol 3-phosphate + Acyl carrier protein in the cytosol. Glycerol-3-phosphate acyltransferase (C12:0) (EC 2.3.1.15), no gene assigned. MetaNetX MNXR99854.
- 1-dodecanoyl-sn-glycerol 3-phosphate + Dodecanoyl-ACP (n-C12:0ACP) => Acyl carrier protein + 1,2-didodecanoyl-sn-glycerol 3-phosphate in the cytosol. 1-tetradecanoyl-sn-glycerol 3-phosphate O-acyltransferase (n-C12:0) (EC 2.3.1.51), encoded by k141_64_29. MetaNetX MNXR95558.
- CTP + H+ + 1,2-didodecanoyl-sn-glycerol 3-phosphate => CDP-1,2-didodecanoylglycerol + Diphosphate in the cytosol. CDP-diacylglycerol synthetase (n-C12:0) (EC 2.7.7.41), encoded by k141_39_39. MetaNetX MNXR97154.
- CDP-1,2-didodecanoylglycerol + Glycerol 3-phosphate => CMP + H+ + Phosphatidylglycerophosphate (didodecanoyl, n-C12:0) in the cytosol. Phosphatidylglycerol synthase (n-C12:0) (EC 2.7.8.5), encoded by k141_20_12 or k141_5_113. MetaNetX MNXR102589.
- Glycerol 3-phosphate + Cis-tetradec-7-enoyl-[acyl-carrier protein] (n-C14:1) => 1-tetradec-7-enoyl-sn-glycerol 3-phosphate + Acyl carrier protein in the cytosol. Glycerol-3-phosphate acyltransferase (C14:1) (EC 2.3.1.15), no gene assigned. MetaNetX MNXR99856.
- 1-tetradec-7-enoyl-sn-glycerol 3-phosphate + Cis-tetradec-7-enoyl-[acyl-carrier protein] (n-C14:1) => Acyl carrier protein + 1,2-ditetradec-7-enoyl-sn-glycerol 3-phosphate in the cytosol. 1-tetradec-7-enoyl-sn-glycerol 3-phosphate O-acyltransferase (n-C14:1) (EC 2.3.1.51), encoded by k141_64_29. MetaNetX MNXR95560.
- Glycerol 3-phosphate + Cis-hexadec-9-enoyl-[acyl-carrier protein] (n-C16:1) => 1-hexadec-9-enoyl-sn-glycerol 3-phosphate + Acyl carrier protein in the cytosol. Glycerol-3-phosphate acyltransferase (C16:1) (EC 2.3.1.15), no gene assigned. MetaNetX MNXR99859.
- 1-hexadec-9-enoyl-sn-glycerol 3-phosphate + Cis-hexadec-9-enoyl-[acyl-carrier protein] (n-C16:1) => Acyl carrier protein + 1,2-dihexadec-9-enoyl-sn-glycerol 3-phosphate in the cytosol. 1-hexadec-7-enoyl-sn-glycerol 3-phosphate O-acyltransferase (n-C16:1) (EC 2.3.1.51), encoded by k141_64_29. MetaNetX MNXR95564.
- Sn-Glycero-3-phosphocholine + H2O => Choline + Glycerol 3-phosphate + H+ in the cytosol. Glycerophosphodiester phosphodiesterase (Glycerophosphocholine) (EC 3.1.4.2, 3.1.4.46), encoded by k141_12_39. Rhea 16061, 16062; KEGG R01030; MetaNetX MNXR100410.
- Sn-Glycero-3-phosphoethanolamine + H2O => Ethanolamine + Glycerol 3-phosphate + H+ in the cytosol. Glycerophosphodiester phosphodiesterase (Glycerophosphoethanolamine) (EC 3.1.4.2, 3.1.4.46), encoded by k141_12_39. Rhea 29319, 29320; KEGG R01470; MetaNetX MNXR100411.
- Glycerophosphoserine + H2O => Glycerol 3-phosphate + H+ + L-Serine in the cytosol. Glycerophosphodiester phosphodiesterase (Glycerophosphoserine) (EC 3.1.4.46), encoded by k141_12_39. Rhea 29875, 29876; MetaNetX MNXR100412.
- Sn-Glycero-3-phospho-1-inositol + H2O => Glycerol 3-phosphate + H+ + Myo-Inositol in the cytosol. Glycerophosphodiester phosphodiesterase (Glycerophosphoinositol) (EC 3.1.4.44), encoded by k141_12_39. Rhea 16501, 16502; KEGG R01193; MetaNetX MNXR100414.
- 2-Acyl-sn-glycero-3-phosphoglycerol (n-C14:1) + H2O => Glycerophosphoglycerol + H+ + Tetradecenoate (n-C14:1) in the cytosol. Lysophospholipase L2 (2-acylglycerophosphoglycerol, n-C14:1), no gene assigned. MetaNetX MNXR101192.
- Glycerophosphoglycerol + H2O => Glycerol 3-phosphate + Glycerol + H+ in the cytosol. Glycerophosphodiester phosphodiesterase (Glycerophosphoglycerol) (EC 3.1.4.46), encoded by k141_12_39. MetaNetX MNXR100413.
- 2-Acyl-sn-glycero-3-phosphoglycerol (n-C16:1) + H2O => Glycerophosphoglycerol + H+ + Hexadecenoate (n-C16:1) in the cytosol. Lysophospholipase L2 (2-acylglycerophosphoglycerol, n-C16:1), no gene assigned. MetaNetX MNXR101194.
- H2O + 1,2-ditetradec-7-enoyl-sn-glycerol 3-phosphate => 1,2-Diacyl-sn-glycerol (ditetradec-7-enoyl, n-C14:1) + Phosphate in the periplasm. Phosphatidate phosphatase (periplasmic, n-C14:1), no gene assigned. MetaNetX MNXR102349.
- H2O + 1,2-dihexadecanoyl-sn-glycerol 3-phosphate => 1,2-Diacyl-sn-glycerol (dihexadecanoyl, n-C16:0) + Phosphate in the periplasm. Phosphatidate phosphatase (periplasmic, n-C16:0) (EC 3.1.3.4), no gene assigned. MetaNetX MNXR102350.
- H2O + 1,2-dihexadec-9-enoyl-sn-glycerol 3-phosphate => 1,2-Diacyl-sn-glycerol (dihexadec-9-enoyl, n-C16:1) + Phosphate in the periplasm. Phosphatidate phosphatase (periplasmic, n-C16:1), no gene assigned. MetaNetX MNXR102353.
- H2O + Phosphatidylglycerophosphate (didodecanoyl, n-C12:0) => Phosphatidylglycerol (didodecanoyl, n-C12:0) + Phosphate in the periplasm. Phosphatidylglycerol phosphate phosphatase (periplasm, n-C14:0) (EC 3.1.3.27), no gene assigned. MetaNetX MNXR102560.
- H2O + Phosphatidylglycerol (didodecanoyl, n-C12:0) => 2-Acyl-sn-glycero-3-phosphoglycerol (n-C12:0) + Dodecanoate (n-C12:0) + H+ in the periplasm. Phospholipase A1 (phosphatidylglycerol, n-C12:0) (periplasm), no gene assigned. MetaNetX MNXR102981.
- H2O + Phosphatidylglycerol (didodecanoyl, n-C12:0) => 1-Acyl-sn-glycero-3-phosphoglycerol (n-C12:0) + Dodecanoate (n-C12:0) + H+ in the periplasm. Phospholipase A2 (phosphatidylglycerol, n-C12:0) (periplasm), no gene assigned. MetaNetX MNXR103003.
- 1-Acyl-sn-glycero-3-phosphoglycerol (n-C12:0) + H2O => Dodecanoate (n-C12:0) + Glycerophosphoglycerol + H+ in the periplasm. Lysophospholipase L1 (2-acylglycerophosphoglycerol, n-C12:0) (periplasm), no gene assigned. MetaNetX MNXR101155.
- H2O + Phosphatidylglycerophosphate (ditetradecanoyl, n-C14:0) => Phosphatidylglycerol (ditetradecanoyl, n-C14:0) + Phosphate in the periplasm. Phosphatidylglycerol phosphate phosphatase (periplasm, n-C14:0), no gene assigned. MetaNetX MNXR102561.
- 2 Phosphatidylglycerol (ditetradecanoyl, n-C14:0) <=> Cardiolipin (tetratetradecanoyl, n-C14:0) + Glycerol in the periplasm. Cardiolipin synthase (periplasmic, n-C14:0), no gene assigned. MetaNetX MNXR96782.
- Cardiolipin (tetratetradecanoyl, n-C14:0) + H2O => H+ + 1,2-ditetradecanoyl-sn-glycerol 3-phosphate + Phosphatidylglycerol (ditetradecanoyl, n-C14:0) in the periplasm. Cardiolipin hydrolase (periplasm, n-C14:0), no gene assigned. MetaNetX MNXR96775.
- H2O + 1,2-ditetradecanoyl-sn-glycerol 3-phosphate => 1,2-Diacyl-sn-glycerol (ditetradecanoyl, n-C14:0) + Phosphate in the periplasm. Phosphatidate phosphatase (periplasmic, n-C14:0), no gene assigned. MetaNetX MNXR102348.
- H2O + Phosphatidylglycerol (ditetradecanoyl, n-C14:0) => 2-Acyl-sn-glycero-3-phosphoglycerol (n-C14:0) + H+ + Tetradecanoate (n-C14:0) in the periplasm. Phospholipase A1 (phosphatidylglycerol, n-C14:0) (periplasm), no gene assigned. MetaNetX MNXR102982.
- 2 Phosphatidylglycerol (dioctadecanoyl, n-C18:0) <=> Cardiolipin (tetraoctadecanoyl, n-C18:0) + Glycerol in the periplasm. Cardiolipin synthase (periplasmic, n-C18:0), no gene assigned. MetaNetX MNXR96787.
- Cardiolipin (tetraoctadecanoyl, n-C18:0) + H2O => H+ + 1,2-dioctadecanoyl-sn-glycerol 3-phosphate + Phosphatidylglycerol (dioctadecanoyl, n-C18:0) in the periplasm. Cardiolipin hydrolase (periplasm, n-C18:0), no gene assigned. MetaNetX MNXR96779.
- H2O + 1,2-dioctadecanoyl-sn-glycerol 3-phosphate => 1,2-Diacyl-sn-glycerol (dioctadecanoyl, n-C18:0) + Phosphate in the periplasm. Phosphatidate phosphatase (periplasmic, n-C18:0), no gene assigned. MetaNetX MNXR102354.
- H2O + Phosphatidylglycerol (dioctadecanoyl, n-C18:0) => 2-Acyl-sn-glycero-3-phosphoglycerol (n-C18:0) + H+ + Octadecanoate (n-C18:0) in the periplasm. Phospholipase A1 (phosphatidylglycerol, n-C18:0) (periplasm), no gene assigned. MetaNetX MNXR102986.
- 2 Phosphatidylglycerol (dioctadec-11-enoyl, n-C18:1) <=> Cardiolipin (tetraoctadec-11-enoyl, n-C18:1) + Glycerol in the periplasm. Cardiolipin synthase (periplasmic, n-C18:1), no gene assigned. MetaNetX MNXR96788.
- Cardiolipin (tetraoctadec-11-enoyl, n-C18:1) + H2O => H+ + 1,2-dioctadec-11-enoyl-sn-glycerol 3-phosphate + Phosphatidylglycerol (dioctadec-11-enoyl, n-C18:1) in the periplasm. Cardiolipin hydrolase (periplasm, n-C18:1), no gene assigned. MetaNetX MNXR96780.
- H2O + 1,2-dioctadec-11-enoyl-sn-glycerol 3-phosphate => 1,2-Diacyl-sn-glycerol (dioctadec-11-enoyl, n-C18:1) + Phosphate in the periplasm. Phosphatidate phosphatase (periplasmic, n-C18:1), no gene assigned. MetaNetX MNXR102356.
- H2O + Phosphatidylglycerol (dioctadec-11-enoyl, n-C18:1) => 2-Acyl-sn-glycero-3-phosphoglycerol (n-C18:1) + H+ + Octadecenoate (n-C18:1) in the periplasm. Phospholipase A1 (phosphatidylglycerol, n-C18:1) (periplasm), no gene assigned. MetaNetX MNXR102987.
- H2O + Phosphatidylglycerophosphate (ditetradec-7-enoyl, n-C14:1) => Phosphatidylglycerol (ditetradec-7-enoyl, n-C14:1) + Phosphate in the periplasm. Phosphatidylglycerol phosphate phosphatase (periplasm, n-C14:1), no gene assigned. MetaNetX MNXR102562.
- H2O + Phosphatidylglycerol (ditetradec-7-enoyl, n-C14:1) => 2-Acyl-sn-glycero-3-phosphoglycerol (n-C14:1) + H+ + Tetradecenoate (n-C14:1) in the periplasm. Phospholipase A1 (phosphatidylglycerol, n-C14:1) (periplasm), no gene assigned. MetaNetX MNXR102983.
- H2O + Phosphatidylglycerophosphate (dihexadecanoyl, n-C16:0) => Phosphatidylglycerol (dihexadecanoyl, n-C16:0) + Phosphate in the periplasm. Phosphatidylglycerol phosphate phosphatase (periplasm, n-C16:0) (EC 3.1.3.27), no gene assigned. MetaNetX MNXR102563.
- H2O + Phosphatidylglycerol (dihexadecanoyl, n-C16:0) => 2-Acyl-sn-glycero-3-phosphoglycerol (n-C16:0) + H+ + Hexadecanoate (n-C16:0) in the periplasm. Phospholipase A1 (phosphatidylglycerol, n-C16:0) (periplasm), no gene assigned. MetaNetX MNXR102984.
- H2O + Phosphatidylglycerophosphate (dihexadec-9-enoyl, n-C16:1) => Phosphatidylglycerol (dihexadec-9-enoyl, n-C16:1) + Phosphate in the periplasm. Phosphatidylglycerol phosphate phosphatase (periplasm, n-C16:1) (EC 3.1.3.27), no gene assigned. MetaNetX MNXR102565.
- H2O + Phosphatidylglycerol (dihexadec-9-enoyl, n-C16:1) => 2-Acyl-sn-glycero-3-phosphoglycerol (n-C16:1) + H+ + Hexadecenoate (n-C16:1) in the periplasm. Phospholipase A1 (phosphatidylglycerol, n-C16:1) (periplasm), no gene assigned. MetaNetX MNXR102985.
- H2O + Phosphatidylglycerophosphate (dioctadecanoyl, n-C18:0) => Phosphatidylglycerol (dioctadecanoyl, n-C18:0) + Phosphate in the periplasm. Phosphatidylglycerol phosphate phosphatase (periplasm, n-C18:0) (EC 3.1.3.27), no gene assigned. MetaNetX MNXR102566.
- H2O + Phosphatidylglycerophosphate (dioctadec-11-enoyl, n-C18:1) => Phosphatidylglycerol (dioctadec-11-enoyl, n-C18:1) + Phosphate in the periplasm. Phosphatidylglycerol phosphate phosphatase (periplasm, n-C18:1) (EC 3.1.3.27), no gene assigned. MetaNetX MNXR102567.
- H2O + Phosphatidylethanolamine (didodecanoyl, n-C12:0) => 2-Acyl-sn-glycero-3-phosphoethanolamine (n-C12:0) + Dodecanoate (n-C12:0) + H+ in the periplasm. Phospholipase A1 (phosphatidylethanolamine, n-C12:0) (periplasm), no gene assigned. MetaNetX MNXR102974.
- H2O + Phosphatidylethanolamine (ditetradecanoyl, n-C14:0) => 2-Acyl-sn-glycero-3-phosphoethanolamine (n-C14:0) + H+ + Tetradecanoate (n-C14:0) in the periplasm. Phospholipase A1 (phosphatidylethanolamine, n-C14:0) (periplasm), no gene assigned. MetaNetX MNXR102975.
- H2O + Phosphatidylethanolamine (ditetradec-7-enoyl, n-C14:1) => 2-Acyl-sn-glycero-3-phosphoethanolamine (n-C14:1) + H+ + Tetradecenoate (n-C14:1) in the periplasm. Phospholipase A1 (phosphatidylethanolamine, n-C14:1) (periplasm), no gene assigned. MetaNetX MNXR102976.
- H2O + Phosphatidylethanolamine (dihexadecanoyl, n-C16:0) => 2-Acyl-sn-glycero-3-phosphoethanolamine (n-C16:0) + H+ + Hexadecanoate (n-C16:0) in the periplasm. Phospholipase A1 (phosphatidylethanolamine, n-C16:0) (periplasm) (EC 3.1.1.32), no gene assigned. MetaNetX MNXR102977.
- H2O + Phosphatidylethanolamine (dihexadec-9enoyl, n-C16:1) => 2-Acyl-sn-glycero-3-phosphoethanolamine (n-C16:1) + H+ + Hexadecenoate (n-C16:1) in the periplasm. Phospholipase A1 (phosphatidylethanolamine, n-C16:1) (periplasm), no gene assigned. MetaNetX MNXR102978.
- H2O + Phosphatidylethanolamine (dioctadecanoyl, n-C18:0) => 2-Acyl-sn-glycero-3-phosphoethanolamine (n-C18:0) + H+ + Octadecanoate (n-C18:0) in the periplasm. Phospholipase A1 (phosphatidylethanolamine, n-C18:0) (periplasm) (EC 3.1.1.32), no gene assigned. MetaNetX MNXR102979.
- H2O + Phosphatidylethanolamine (dioctadec-11-enoyl, n-C18:1) => 2-Acyl-sn-glycero-3-phosphoethanolamine (n-C18:1) + H+ + Octadecenoate (n-C18:1) in the periplasm. Phospholipase A1 (phosphatidylethanolamine, n-C18:1) (periplasm), no gene assigned. MetaNetX MNXR102980.
- H2O + 1,2-didodecanoyl-sn-glycerol 3-phosphate => 1-dodecanoyl-sn-glycerol 3-phosphate + Dodecanoate (n-C12:0) + H+ in the periplasm. Phospholipase A2 (phosphatidate, n-C12:0) (periplasm) (EC 3.1.1.4), no gene assigned. MetaNetX MNXR102989.
- 1-dodecanoyl-sn-glycerol 3-phosphate + H2O => Dodecanoate (n-C12:0) + Glycerol 3-phosphate + H+ in the periplasm. Lysophospholipase L1 (2-acylglycerophosphotidate, n-C12:0) (periplasm) (EC 3.1.1.5), no gene assigned. MetaNetX MNXR101141.